One subsystem of SRR9205627.asm1 (Gibbons-Lab/2021_microbiome_course_data), a genome-scale metabolic model of an organism or community that the file does not name: 7 reactions and 7 genes.
The model file names no subsystems; reactions are grouped by the subsystem or pathway that their identifiers have in BiGG, VMH, KEGG or MetaCyc, so a group may be only a fragment of its pathway.

reaction | equation | compartment | EC | gene rule | PMID
Adenylate kinase (d form) | DAMP + DATP <-> 2 DADP | cytosol | - | k141_119_111 | -
3'-Phospho-5'-adenylyl sulfate 3'-phosphohydrolase | H2O + 3'-Phosphoadenylyl sulfate -> Adenosine 5'-phosphosulfate + Phosphate | cytosol | 3.1.3.7 | k141_2_13 | -
Adenylate kinase | CMP + CTP <-> 2 CDP | cytosol | - | k141_119_111 | -
Adenylate kinase | CTP + DCMP <-> CDP + DCDP | cytosol | - | k141_119_111 | -
Nucleoside-diphosphatase (dUDP) | DUDP + H2O -> DUMP + H+ + Phosphate | cytosol | 3.6.1.23 | k141_62_10 | -
Nucleoside-diphosphate kinase (ATP dIDP) | ATP + DIDP; 2'-deoxyinosine-5'-diphosphate(3-) <-> ADP + DITP(4-) | cytosol | 2.7.4.6 | k141_119_111 or k141_49_91 | -
Sulfate adenylyltransferase | ATP + H+ + Sulfate -> Adenosine 5'-phosphosulfate + Diphosphate | cytosol | 2.7.7.4 | k141_2_15 or (k141_2_16 and k141_2_17) | -

Genes: k141_119_111, k141_2_13, k141_62_10, k141_49_91, k141_2_15, k141_2_16, k141_2_17

Subsystem: Nucleotides